Aminoacyl-tRNA biosynthesis in Francisella tularensis subsp. holarctica (strain FTNF002-00 / FTA)
Subsystem of Path2Models BMID000000141737, a genome-scale metabolic model of Francisella tularensis subsp. holarctica (strain FTNF002-00 / FTA). It holds 23 reactions and 26 genes.
The model assigns no subsystems; reactions are grouped by the KEGG pathway of their KEGG reaction, so a group may be only a fragment of its pathway. Arrows are two-way because the pipeline did not curate directions.

1. 10-Formyltetrahydrofolate:L-methionyl-tRNA N-formyltransferase (MNXR55425_i), EC 2.1.2.9
   (6S)-5,6,7,8-tetrahydrofolate + N-formylmethionyl-tRNA(fMet) <=> 10-formyltetrahydrofolate(2-) + Met-tRNA(Met)  (intracellular)
   Genes: FTA_1358

2. L-Methionine:tRNAMet ligase (AMP-forming) (MNXR48613_i), EC 6.1.1.10
   H(+) + diphosphate(3-) + AMP + Met-tRNA(Met) <=> ATP + L-methionine zwitterion + tRNA(Met)  (intracellular)
   Genes: FTA_0468

3. L-Cysteine:tRNA(Cys) ligase (AMP-forming) (MNXR55176_i), EC 6.1.1.16
   H(+) + ATP + L-cysteine zwitterion + tRNA(Cys) <=> diphosphate(3-) + AMP + L-cysteinyl-tRNA(Cys)  (intracellular)
   Genes: FTA_1781

4. L-glutamate:tRNA(Glu) ligase (AMP-forming) (MNXR48752_i), EC 6.1.1.17, 6.1.1.24
   ATP + L-glutamate + tRNA(Glu) <=> diphosphate(3-) + AMP + L-glutamyl-tRNA(Glu)  (intracellular)
   Genes: FTA_0234

5. Glu-tRNA(Gln):L-glutamine amido-ligase(ADP-forming) (MNXR59559_i), EC 6.3.5.7
   H2O + ATP + L-glutamine zwitterion + L-glutamyl-tRNA(Glu) <=> 2 H(+) + ADP + L-glutamate + Gln-tRNA(Gln) + phosphate  (intracellular)
   Genes: FTA_1948 or FTA_1949 or FTA_1950

6. L-Glutamine:tRNA(Gln) ligase (AMP-forming) (MNXR35885_i), EC 6.1.1.18
   H(+) + diphosphate(3-) + AMP + Gln-tRNA(Gln) <=> ATP + L-glutamine zwitterion + tRNA(Gln)  (intracellular)
   Genes: FTA_1705

7. Asp-tRNA(Asn):L-glutamine amido-ligase (ADP-forming) (MNXR36000_i), EC 6.3.5.6
   H2O + ATP + L-glutamine zwitterion + L-aspartyl-tRNA(Asn) <=> 2 H(+) + ADP + L-glutamate + Asn-tRNA(Asn) + phosphate  (intracellular)
   Genes: FTA_1948 or FTA_1949 or FTA_1950

8. L-Isoleucine:tRNA(Ile) ligase (AMP-forming) (MNXR48610_i), EC 6.1.1.5
   H(+) + diphosphate(3-) + AMP + L-isoleucyl-tRNA(Ile) <=> L-isoleucine zwitterion + ATP + tRNA(Ile)  (intracellular)
   Genes: FTA_0458

9. L-Histidine:tRNA(His) ligase (AMP-forming) (MNXR48609_i), EC 6.1.1.21
   H(+) + diphosphate(3-) + AMP + L-histidyl-tRNA(His) <=> L-histidine zwitterion + ATP + tRNA(His)  (intracellular)
   Genes: FTA_1914

10. L-Phenylalanine:tRNA(Ala) ligase (AMP-forming) (MNXR48614_i), EC 6.1.1.20
   H(+) + diphosphate(3-) + AMP + L-phenylalanyl-tRNA(Phe) <=> ATP + tRNA(Phe) + L-phenylalanine  (intracellular)
   Genes: FTA_1265 or FTA_1266

11. L-Arginine:tRNA(Arg) ligase (AMP-forming) (MNXR48603_i), EC 6.1.1.19
   2 H(+) + diphosphate(3-) + AMP + Arg-tRNA(Arg) <=> ATP + L-argininium(1+) + tRNA(Arg)  (intracellular)
   Genes: FTA_1684

12. glycine:tRNA(Gly) ligase (AMP-forming) (MNXR48608_i), EC 6.1.1.14
   H(+) + diphosphate(3-) + AMP + glycyl-tRNA(Gly) <=> glycine + ATP + tRNA(Gly)  (intracellular)
   Genes: FTA_0515 or FTA_1428

13. L-Aspartate:tRNA(Asp) ligase (AMP-forming) (MNXR55086_i), EC 6.1.1.12, 6.1.1.23
   ATP + L-aspartate(1-) + tRNA(Asp) <=> diphosphate(3-) + AMP + L-aspartyl-tRNA(Asn)  (intracellular)
   Genes: FTA_0024

14. L-Serine:tRNA(Ser) ligase (AMP-forming) (MNXR48615_i), EC 6.1.1.11
   H(+) + diphosphate(3-) + AMP + L-seryl-tRNA(Ser) <=> ATP + L-serine + tRNA(Ser)  (intracellular)
   Genes: FTA_1576

15. L-serine:tRNASec ligase (AMP-forming) (MNXR60695_i), EC 6.1.1.11
   H(+) + ATP + L-serine + tRNA(Sec) <=> diphosphate(3-) + AMP + L-seryl-tRNA(Sec)  (intracellular)
   Genes: FTA_1576

16. L-Valine:tRNAVal ligase (AMP-forming) (MNXR50045_i), EC 6.1.1.9
   H(+) + diphosphate(3-) + AMP + L-valyl-tRNA(Val) <=> L-valine zwitterion + ATP + tRNA(Val)  (intracellular)
   Genes: FTA_0226

17. L-Alanine:tRNA(Ala) ligase (AMP-forming) (MNXR39686_i), EC 6.1.1.7
   H(+) + diphosphate(3-) + AMP + Ala-tRNA(Ala) <=> ATP + L-alanine zwitterion + tRNA(Ala)  (intracellular)
   Genes: FTA_1166

18. L-Lysine:tRNALys ligase (AMP-forming) (MNXR55679_i), EC 6.1.1.6
   H(+) + ATP + L-lysinium(1+) + MNXM95609 <=> diphosphate(3-) + AMP + L-lysyl-tRNA(Lys)  (intracellular)
   Genes: FTA_1672 or FTA_2010

19. L-Leucine:tRNA(Leu) ligase (AMP-forming) (MNXR48611_i), EC 6.1.1.4
   H(+) + diphosphate(3-) + AMP + Leu-tRNA(Leu) <=> L-leucine zwitterion + ATP + tRNA(Leu)  (intracellular)
   Genes: FTA_1281

20. L-Threonine:tRNA(Thr) ligase (AMP-forming) (MNXR48616_i), EC 6.1.1.3
   H(+) + diphosphate(3-) + AMP + L-threonyl-tRNA(Thr) <=> L-threonine zwitterion + ATP + tRNA(Thr)  (intracellular)
   Genes: FTA_1494

21. L-Tryptophan -tRNA(Trp) ligase (AMP-forming) (MNXR48617_i), EC 6.1.1.2
   H(+) + diphosphate(3-) + AMP + L-tryptophyl-tRNA(Trp) <=> ATP + tRNA(Trp) + L-tryptophan zwitterion  (intracellular)
   Genes: FTA_0325

22. L-Tyrosine:tRNA(Tyr) ligase (AMP-forming) (MNXR39679_i), EC 6.1.1.1
   H(+) + diphosphate(3-) + AMP + L-tyrosyl-tRNA(Tyr) <=> ATP + L-tyrosine zwitterion + tRNA(Tyr)  (intracellular)
   Genes: FTA_1019

23. L-proline:tRNA(Pro) ligase (AMP-forming) (MNXR39691_i), EC 6.1.1.15
   H(+) + diphosphate(3-) + AMP + L-prolyl-tRNA(Pro) <=> L-proline + ATP + tRNA(Pro)  (intracellular)
   Genes: FTA_0684

Genes: FTA_1358, FTA_0234, FTA_0458, FTA_1914, FTA_1265, FTA_1266, FTA_1684, FTA_1705, FTA_1781, FTA_0515, FTA_1428, FTA_0024, FTA_1576, FTA_0468, FTA_0226, FTA_1166, FTA_1672, FTA_2010, FTA_1281, FTA_1494, FTA_0325, FTA_1019, FTA_0684, FTA_1948, FTA_1949, FTA_1950